Reactions with no subsystem in Homo sapiens (part 30 of 35)
Subsystem of MCF-7 (SysBioChalmers/EnzymeConstrained_humanModels), a genome-scale metabolic model of Homo sapiens. It holds 8118 reactions and 1753 genes.

7069. (No2) (HMR_0433No2)
   0.00957854 prot_O14975 [extracellular] + pmet_HMR_0433 [cytosol] -> (13Z,16Z)-docosadienoyl-CoA [cytosol] + AMP [cytosol] + PPi [cytosol]
   Genes: SLC27A2

7070. (No3) (HMR_0433No3)
   0.00957854 prot_P33121 [extracellular] + pmet_HMR_0433 [cytosol] -> (13Z,16Z)-docosadienoyl-CoA [cytosol] + AMP [cytosol] + PPi [cytosol]
   Genes: ACSL1

7071. (No1) (HMR_0437No1)
   0.000231481 prot_O95573 [extracellular] + pmet_HMR_0437 [cytosol] -> 10,13,16-docosatriynoic acid [cytosol] + ATP [cytosol] + CoA [cytosol]
   Genes: ACSL3

7072. (No2) (HMR_0437No2)
   0.000231481 prot_O14975 [extracellular] + pmet_HMR_0437 [cytosol] -> 10,13,16-docosatriynoic acid [cytosol] + ATP [cytosol] + CoA [cytosol]
   Genes: SLC27A2

7073. (No3) (HMR_0437No3)
   0.000231481 prot_P33121 [extracellular] + pmet_HMR_0437 [cytosol] -> 10,13,16-docosatriynoic acid [cytosol] + ATP [cytosol] + CoA [cytosol]
   Genes: ACSL1

7074. (No1) (HMR_2942No1)
   0.000231481 prot_O95573 [extracellular] + pmet_HMR_2942 [endoplasmic reticulum] -> ATP [endoplasmic reticulum] + CoA [endoplasmic reticulum] + lauric acid [endoplasmic reticulum]
   Genes: ACSL3

7075. (No2) (HMR_2942No2)
   0.000231481 prot_O14975 [extracellular] + pmet_HMR_2942 [endoplasmic reticulum] -> ATP [endoplasmic reticulum] + CoA [endoplasmic reticulum] + lauric acid [endoplasmic reticulum]
   Genes: SLC27A2

7076. (No3) (HMR_2942No3)
   0.000231481 prot_P33121 [extracellular] + pmet_HMR_2942 [endoplasmic reticulum] -> ATP [endoplasmic reticulum] + CoA [endoplasmic reticulum] + lauric acid [endoplasmic reticulum]
   Genes: ACSL1

7077. (No1) (HMR_2943No1)
   0.000231481 prot_O95573 [extracellular] + pmet_HMR_2943 [endoplasmic reticulum] -> ATP [endoplasmic reticulum] + CoA [endoplasmic reticulum] + tridecylic acid [endoplasmic reticulum]
   Genes: ACSL3

7078. (No2) (HMR_2943No2)
   0.000231481 prot_O14975 [extracellular] + pmet_HMR_2943 [endoplasmic reticulum] -> ATP [endoplasmic reticulum] + CoA [endoplasmic reticulum] + tridecylic acid [endoplasmic reticulum]
   Genes: SLC27A2

7079. (No3) (HMR_2943No3)
   0.000231481 prot_P33121 [extracellular] + pmet_HMR_2943 [endoplasmic reticulum] -> ATP [endoplasmic reticulum] + CoA [endoplasmic reticulum] + tridecylic acid [endoplasmic reticulum]
   Genes: ACSL1

7080. (No1) (HMR_2944No1)
   0.000231481 prot_O95573 [extracellular] + pmet_HMR_2944 [endoplasmic reticulum] -> ATP [endoplasmic reticulum] + CoA [endoplasmic reticulum] + myristic acid [endoplasmic reticulum]
   Genes: ACSL3

7081. (No2) (HMR_2944No2)
   0.000231481 prot_O14975 [extracellular] + pmet_HMR_2944 [endoplasmic reticulum] -> ATP [endoplasmic reticulum] + CoA [endoplasmic reticulum] + myristic acid [endoplasmic reticulum]
   Genes: SLC27A2

7082. (No3) (HMR_2944No3)
   0.000231481 prot_P33121 [extracellular] + pmet_HMR_2944 [endoplasmic reticulum] -> ATP [endoplasmic reticulum] + CoA [endoplasmic reticulum] + myristic acid [endoplasmic reticulum]
   Genes: ACSL1

7083. (No1) (HMR_2945No1)
   0.000231481 prot_O95573 [extracellular] + pmet_HMR_2945 [endoplasmic reticulum] -> ATP [endoplasmic reticulum] + CoA [endoplasmic reticulum] + physeteric acid [endoplasmic reticulum]
   Genes: ACSL3

7084. (No2) (HMR_2945No2)
   0.000231481 prot_O14975 [extracellular] + pmet_HMR_2945 [endoplasmic reticulum] -> ATP [endoplasmic reticulum] + CoA [endoplasmic reticulum] + physeteric acid [endoplasmic reticulum]
   Genes: SLC27A2

7085. (No3) (HMR_2945No3)
   0.000231481 prot_P33121 [extracellular] + pmet_HMR_2945 [endoplasmic reticulum] -> ATP [endoplasmic reticulum] + CoA [endoplasmic reticulum] + physeteric acid [endoplasmic reticulum]
   Genes: ACSL1

7086. (No1) (HMR_2946No1)
   0.00957854 prot_O95573 [extracellular] + pmet_HMR_2946 [endoplasmic reticulum] -> (9E)-tetradecenoyl-CoA [endoplasmic reticulum] + AMP [endoplasmic reticulum] + PPi [endoplasmic reticulum]
   Genes: ACSL3

7087. (No2) (HMR_2946No2)
   0.00957854 prot_O14975 [extracellular] + pmet_HMR_2946 [endoplasmic reticulum] -> (9E)-tetradecenoyl-CoA [endoplasmic reticulum] + AMP [endoplasmic reticulum] + PPi [endoplasmic reticulum]
   Genes: SLC27A2

7088. (No3) (HMR_2946No3)
   0.00957854 prot_P33121 [extracellular] + pmet_HMR_2946 [endoplasmic reticulum] -> (9E)-tetradecenoyl-CoA [endoplasmic reticulum] + AMP [endoplasmic reticulum] + PPi [endoplasmic reticulum]
   Genes: ACSL1

7089. (No1) (HMR_2947No1)
   0.00957854 prot_O95573 [extracellular] + pmet_HMR_2947 [endoplasmic reticulum] -> (7Z)-tetradecenoyl-CoA [endoplasmic reticulum] + AMP [endoplasmic reticulum] + PPi [endoplasmic reticulum]
   Genes: ACSL3

7090. (No2) (HMR_2947No2)
   0.00957854 prot_O14975 [extracellular] + pmet_HMR_2947 [endoplasmic reticulum] -> (7Z)-tetradecenoyl-CoA [endoplasmic reticulum] + AMP [endoplasmic reticulum] + PPi [endoplasmic reticulum]
   Genes: SLC27A2

7091. (No3) (HMR_2947No3)
   0.00957854 prot_P33121 [extracellular] + pmet_HMR_2947 [endoplasmic reticulum] -> (7Z)-tetradecenoyl-CoA [endoplasmic reticulum] + AMP [endoplasmic reticulum] + PPi [endoplasmic reticulum]
   Genes: ACSL1

7092. (No1) (HMR_2948No1)
   0.000231481 prot_O95573 [extracellular] + pmet_HMR_2948 [endoplasmic reticulum] -> ATP [endoplasmic reticulum] + CoA [endoplasmic reticulum] + pentadecylic acid [endoplasmic reticulum]
   Genes: ACSL3

7093. (No2) (HMR_2948No2)
   0.000231481 prot_O14975 [extracellular] + pmet_HMR_2948 [endoplasmic reticulum] -> ATP [endoplasmic reticulum] + CoA [endoplasmic reticulum] + pentadecylic acid [endoplasmic reticulum]
   Genes: SLC27A2

7094. (No3) (HMR_2948No3)
   0.000231481 prot_P33121 [extracellular] + pmet_HMR_2948 [endoplasmic reticulum] -> ATP [endoplasmic reticulum] + CoA [endoplasmic reticulum] + pentadecylic acid [endoplasmic reticulum]
   Genes: ACSL1

7095. (No1) (HMR_2949No1)
   0.000231481 prot_O95573 [extracellular] + pmet_HMR_2949 [endoplasmic reticulum] -> ATP [endoplasmic reticulum] + CoA [endoplasmic reticulum] + palmitate [endoplasmic reticulum]
   Genes: ACSL3

7096. (No2) (HMR_2949No2)
   0.000231481 prot_O14975 [extracellular] + pmet_HMR_2949 [endoplasmic reticulum] -> ATP [endoplasmic reticulum] + CoA [endoplasmic reticulum] + palmitate [endoplasmic reticulum]
   Genes: SLC27A2

7097. (No3) (HMR_2949No3)
   0.000231481 prot_P33121 [extracellular] + pmet_HMR_2949 [endoplasmic reticulum] -> ATP [endoplasmic reticulum] + CoA [endoplasmic reticulum] + palmitate [endoplasmic reticulum]
   Genes: ACSL1

7098. (No1) (HMR_2951No1)
   0.000231481 prot_O95573 [extracellular] + pmet_HMR_2951 [endoplasmic reticulum] -> 7-palmitoleic acid [endoplasmic reticulum] + ATP [endoplasmic reticulum] + CoA [endoplasmic reticulum]
   Genes: ACSL3

7099. (No2) (HMR_2951No2)
   0.000231481 prot_O14975 [extracellular] + pmet_HMR_2951 [endoplasmic reticulum] -> 7-palmitoleic acid [endoplasmic reticulum] + ATP [endoplasmic reticulum] + CoA [endoplasmic reticulum]
   Genes: SLC27A2

7100. (No3) (HMR_2951No3)
   0.000231481 prot_P33121 [extracellular] + pmet_HMR_2951 [endoplasmic reticulum] -> 7-palmitoleic acid [endoplasmic reticulum] + ATP [endoplasmic reticulum] + CoA [endoplasmic reticulum]
   Genes: ACSL1

7101. (No1) (HMR_2952No1)
   0.000231481 prot_O95573 [extracellular] + pmet_HMR_2952 [endoplasmic reticulum] -> ATP [endoplasmic reticulum] + CoA [endoplasmic reticulum] + palmitolate [endoplasmic reticulum]
   Genes: ACSL3

7102. (No2) (HMR_2952No2)
   0.000231481 prot_O14975 [extracellular] + pmet_HMR_2952 [endoplasmic reticulum] -> ATP [endoplasmic reticulum] + CoA [endoplasmic reticulum] + palmitolate [endoplasmic reticulum]
   Genes: SLC27A2

7103. (No3) (HMR_2952No3)
   0.000231481 prot_P33121 [extracellular] + pmet_HMR_2952 [endoplasmic reticulum] -> ATP [endoplasmic reticulum] + CoA [endoplasmic reticulum] + palmitolate [endoplasmic reticulum]
   Genes: ACSL1

7104. (No1) (HMR_2954No1)
   0.000231481 prot_O95573 [extracellular] + pmet_HMR_2954 [endoplasmic reticulum] -> ATP [endoplasmic reticulum] + CoA [endoplasmic reticulum] + margaric acid [endoplasmic reticulum]
   Genes: ACSL3

7105. (No2) (HMR_2954No2)
   0.000231481 prot_O14975 [extracellular] + pmet_HMR_2954 [endoplasmic reticulum] -> ATP [endoplasmic reticulum] + CoA [endoplasmic reticulum] + margaric acid [endoplasmic reticulum]
   Genes: SLC27A2

7106. (No3) (HMR_2954No3)
   0.000231481 prot_P33121 [extracellular] + pmet_HMR_2954 [endoplasmic reticulum] -> ATP [endoplasmic reticulum] + CoA [endoplasmic reticulum] + margaric acid [endoplasmic reticulum]
   Genes: ACSL1

7107. (No1) (HMR_2955No1)
   0.00957854 prot_O95573 [extracellular] + pmet_HMR_2955 [endoplasmic reticulum] -> (10Z)-heptadecenoyl-CoA [endoplasmic reticulum] + AMP [endoplasmic reticulum] + PPi [endoplasmic reticulum]
   Genes: ACSL3

7108. (No2) (HMR_2955No2)
   0.00957854 prot_O14975 [extracellular] + pmet_HMR_2955 [endoplasmic reticulum] -> (10Z)-heptadecenoyl-CoA [endoplasmic reticulum] + AMP [endoplasmic reticulum] + PPi [endoplasmic reticulum]
   Genes: SLC27A2

7109. (No3) (HMR_2955No3)
   0.00957854 prot_P33121 [extracellular] + pmet_HMR_2955 [endoplasmic reticulum] -> (10Z)-heptadecenoyl-CoA [endoplasmic reticulum] + AMP [endoplasmic reticulum] + PPi [endoplasmic reticulum]
   Genes: ACSL1

7110. (No1) (HMR_2956No1)
   0.000231481 prot_O95573 [extracellular] + pmet_HMR_2956 [endoplasmic reticulum] -> 9-heptadecylenic acid [endoplasmic reticulum] + ATP [endoplasmic reticulum] + CoA [endoplasmic reticulum]
   Genes: ACSL3

7111. (No2) (HMR_2956No2)
   0.000231481 prot_O14975 [extracellular] + pmet_HMR_2956 [endoplasmic reticulum] -> 9-heptadecylenic acid [endoplasmic reticulum] + ATP [endoplasmic reticulum] + CoA [endoplasmic reticulum]
   Genes: SLC27A2

7112. (No3) (HMR_2956No3)
   0.000231481 prot_P33121 [extracellular] + pmet_HMR_2956 [endoplasmic reticulum] -> 9-heptadecylenic acid [endoplasmic reticulum] + ATP [endoplasmic reticulum] + CoA [endoplasmic reticulum]
   Genes: ACSL1

7113. (No2) (HMR_2957No2)
   0.000231481 prot_O95573 [extracellular] + pmet_HMR_2957 [endoplasmic reticulum] -> ATP [endoplasmic reticulum] + CoA [endoplasmic reticulum] + stearate [endoplasmic reticulum]
   Genes: ACSL3

7114. (No3) (HMR_2957No3)
   0.000231481 prot_O14975 [extracellular] + pmet_HMR_2957 [endoplasmic reticulum] -> ATP [endoplasmic reticulum] + CoA [endoplasmic reticulum] + stearate [endoplasmic reticulum]
   Genes: SLC27A2

7115. (No4) (HMR_2957No4)
   0.000231481 prot_P33121 [extracellular] + pmet_HMR_2957 [endoplasmic reticulum] -> ATP [endoplasmic reticulum] + CoA [endoplasmic reticulum] + stearate [endoplasmic reticulum]
   Genes: ACSL1

7116. (No1) (HMR_2959No1)
   0.00957854 prot_O95573 [extracellular] + pmet_HMR_2959 [endoplasmic reticulum] -> AMP [endoplasmic reticulum] + oleoyl-CoA [endoplasmic reticulum] + PPi [endoplasmic reticulum]
   Genes: ACSL3

7117. (No2) (HMR_2959No2)
   0.00957854 prot_O14975 [extracellular] + pmet_HMR_2959 [endoplasmic reticulum] -> AMP [endoplasmic reticulum] + oleoyl-CoA [endoplasmic reticulum] + PPi [endoplasmic reticulum]
   Genes: SLC27A2

7118. (No3) (HMR_2959No3)
   0.00957854 prot_P33121 [extracellular] + pmet_HMR_2959 [endoplasmic reticulum] -> AMP [endoplasmic reticulum] + oleoyl-CoA [endoplasmic reticulum] + PPi [endoplasmic reticulum]
   Genes: ACSL1

7119. (No1) (HMR_2961No1)
   0.000231481 prot_O95573 [extracellular] + pmet_HMR_2961 [endoplasmic reticulum] -> ATP [endoplasmic reticulum] + CoA [endoplasmic reticulum] + elaidate [endoplasmic reticulum]
   Genes: ACSL3

7120. (No2) (HMR_2961No2)
   0.000231481 prot_O14975 [extracellular] + pmet_HMR_2961 [endoplasmic reticulum] -> ATP [endoplasmic reticulum] + CoA [endoplasmic reticulum] + elaidate [endoplasmic reticulum]
   Genes: SLC27A2

7121. (No3) (HMR_2961No3)
   0.000231481 prot_P33121 [extracellular] + pmet_HMR_2961 [endoplasmic reticulum] -> ATP [endoplasmic reticulum] + CoA [endoplasmic reticulum] + elaidate [endoplasmic reticulum]
   Genes: ACSL1

7122. (No1) (HMR_2962No1)
   0.00957854 prot_O95573 [extracellular] + pmet_HMR_2962 [endoplasmic reticulum] -> (13Z)-octadecenoyl-CoA [endoplasmic reticulum] + AMP [endoplasmic reticulum] + PPi [endoplasmic reticulum]
   Genes: ACSL3

7123. (No2) (HMR_2962No2)
   0.00957854 prot_O14975 [extracellular] + pmet_HMR_2962 [endoplasmic reticulum] -> (13Z)-octadecenoyl-CoA [endoplasmic reticulum] + AMP [endoplasmic reticulum] + PPi [endoplasmic reticulum]
   Genes: SLC27A2

7124. (No3) (HMR_2962No3)
   0.00957854 prot_P33121 [extracellular] + pmet_HMR_2962 [endoplasmic reticulum] -> (13Z)-octadecenoyl-CoA [endoplasmic reticulum] + AMP [endoplasmic reticulum] + PPi [endoplasmic reticulum]
   Genes: ACSL1

7125. (No1) (HMR_2963No1)
   0.000231481 prot_O95573 [extracellular] + pmet_HMR_2963 [endoplasmic reticulum] -> ATP [endoplasmic reticulum] + cis-vaccenic acid [endoplasmic reticulum] + CoA [endoplasmic reticulum]
   Genes: ACSL3

7126. (No2) (HMR_2963No2)
   0.000231481 prot_O14975 [extracellular] + pmet_HMR_2963 [endoplasmic reticulum] -> ATP [endoplasmic reticulum] + cis-vaccenic acid [endoplasmic reticulum] + CoA [endoplasmic reticulum]
   Genes: SLC27A2

7127. (No3) (HMR_2963No3)
   0.000231481 prot_P33121 [extracellular] + pmet_HMR_2963 [endoplasmic reticulum] -> ATP [endoplasmic reticulum] + cis-vaccenic acid [endoplasmic reticulum] + CoA [endoplasmic reticulum]
   Genes: ACSL1

7128. (No1) (HMR_2964No1)
   0.00957854 prot_O95573 [extracellular] + pmet_HMR_2964 [endoplasmic reticulum] -> (6Z,9Z)-octadecadienoyl-CoA [endoplasmic reticulum] + AMP [endoplasmic reticulum] + PPi [endoplasmic reticulum]
   Genes: ACSL3

7129. (No2) (HMR_2964No2)
   0.00957854 prot_O14975 [extracellular] + pmet_HMR_2964 [endoplasmic reticulum] -> (6Z,9Z)-octadecadienoyl-CoA [endoplasmic reticulum] + AMP [endoplasmic reticulum] + PPi [endoplasmic reticulum]
   Genes: SLC27A2

7130. (No3) (HMR_2964No3)
   0.00957854 prot_P33121 [extracellular] + pmet_HMR_2964 [endoplasmic reticulum] -> (6Z,9Z)-octadecadienoyl-CoA [endoplasmic reticulum] + AMP [endoplasmic reticulum] + PPi [endoplasmic reticulum]
   Genes: ACSL1

7131. (No1) (HMR_2965No1)
   0.000231481 prot_O95573 [extracellular] + pmet_HMR_2965 [endoplasmic reticulum] -> ATP [endoplasmic reticulum] + CoA [endoplasmic reticulum] + nonadecylic acid [endoplasmic reticulum]
   Genes: ACSL3

7132. (No2) (HMR_2965No2)
   0.000231481 prot_O14975 [extracellular] + pmet_HMR_2965 [endoplasmic reticulum] -> ATP [endoplasmic reticulum] + CoA [endoplasmic reticulum] + nonadecylic acid [endoplasmic reticulum]
   Genes: SLC27A2

7133. (No3) (HMR_2965No3)
   0.000231481 prot_P33121 [extracellular] + pmet_HMR_2965 [endoplasmic reticulum] -> ATP [endoplasmic reticulum] + CoA [endoplasmic reticulum] + nonadecylic acid [endoplasmic reticulum]
   Genes: ACSL1

7134. (No1) (HMR_2966No1)
   0.000231481 prot_O95573 [extracellular] + pmet_HMR_2966 [endoplasmic reticulum] -> ATP [endoplasmic reticulum] + CoA [endoplasmic reticulum] + eicosanoate [endoplasmic reticulum]
   Genes: ACSL3

7135. (No2) (HMR_2966No2)
   0.000231481 prot_O14975 [extracellular] + pmet_HMR_2966 [endoplasmic reticulum] -> ATP [endoplasmic reticulum] + CoA [endoplasmic reticulum] + eicosanoate [endoplasmic reticulum]
   Genes: SLC27A2

7136. (No3) (HMR_2966No3)
   0.000231481 prot_P33121 [extracellular] + pmet_HMR_2966 [endoplasmic reticulum] -> ATP [endoplasmic reticulum] + CoA [endoplasmic reticulum] + eicosanoate [endoplasmic reticulum]
   Genes: ACSL1

7137. (No1) (HMR_2967No1)
   0.000231481 prot_O95573 [extracellular] + pmet_HMR_2967 [endoplasmic reticulum] -> ATP [endoplasmic reticulum] + cis-gondoic acid [endoplasmic reticulum] + CoA [endoplasmic reticulum]
   Genes: ACSL3

7138. (No2) (HMR_2967No2)
   0.000231481 prot_O14975 [extracellular] + pmet_HMR_2967 [endoplasmic reticulum] -> ATP [endoplasmic reticulum] + cis-gondoic acid [endoplasmic reticulum] + CoA [endoplasmic reticulum]
   Genes: SLC27A2

7139. (No3) (HMR_2967No3)
   0.000231481 prot_P33121 [extracellular] + pmet_HMR_2967 [endoplasmic reticulum] -> ATP [endoplasmic reticulum] + cis-gondoic acid [endoplasmic reticulum] + CoA [endoplasmic reticulum]
   Genes: ACSL1

7140. (No1) (HMR_2968No1)
   0.00957854 prot_O95573 [extracellular] + pmet_HMR_2968 [endoplasmic reticulum] -> (13Z)-eicosenoyl-CoA [endoplasmic reticulum] + AMP [endoplasmic reticulum] + PPi [endoplasmic reticulum]
   Genes: ACSL3

7141. (No2) (HMR_2968No2)
   0.00957854 prot_O14975 [extracellular] + pmet_HMR_2968 [endoplasmic reticulum] -> (13Z)-eicosenoyl-CoA [endoplasmic reticulum] + AMP [endoplasmic reticulum] + PPi [endoplasmic reticulum]
   Genes: SLC27A2

7142. (No3) (HMR_2968No3)
   0.00957854 prot_P33121 [extracellular] + pmet_HMR_2968 [endoplasmic reticulum] -> (13Z)-eicosenoyl-CoA [endoplasmic reticulum] + AMP [endoplasmic reticulum] + PPi [endoplasmic reticulum]
   Genes: ACSL1

7143. (No1) (HMR_2969No1)
   0.00957854 prot_O95573 [extracellular] + pmet_HMR_2969 [endoplasmic reticulum] -> 9-eicosenoyl-CoA [endoplasmic reticulum] + AMP [endoplasmic reticulum] + PPi [endoplasmic reticulum]
   Genes: ACSL3

7144. (No2) (HMR_2969No2)
   0.00957854 prot_O14975 [extracellular] + pmet_HMR_2969 [endoplasmic reticulum] -> 9-eicosenoyl-CoA [endoplasmic reticulum] + AMP [endoplasmic reticulum] + PPi [endoplasmic reticulum]
   Genes: SLC27A2

7145. (No3) (HMR_2969No3)
   0.00957854 prot_P33121 [extracellular] + pmet_HMR_2969 [endoplasmic reticulum] -> 9-eicosenoyl-CoA [endoplasmic reticulum] + AMP [endoplasmic reticulum] + PPi [endoplasmic reticulum]
   Genes: ACSL1

7146. (No1) (HMR_2970No1)
   0.000231481 prot_O95573 [extracellular] + pmet_HMR_2970 [endoplasmic reticulum] -> 8,11-eicosadienoic acid [endoplasmic reticulum] + ATP [endoplasmic reticulum] + CoA [endoplasmic reticulum]
   Genes: ACSL3

7147. (No2) (HMR_2970No2)
   0.000231481 prot_O14975 [extracellular] + pmet_HMR_2970 [endoplasmic reticulum] -> 8,11-eicosadienoic acid [endoplasmic reticulum] + ATP [endoplasmic reticulum] + CoA [endoplasmic reticulum]
   Genes: SLC27A2

7148. (No3) (HMR_2970No3)
   0.000231481 prot_P33121 [extracellular] + pmet_HMR_2970 [endoplasmic reticulum] -> 8,11-eicosadienoic acid [endoplasmic reticulum] + ATP [endoplasmic reticulum] + CoA [endoplasmic reticulum]
   Genes: ACSL1

7149. (No1) (HMR_2971No1)
   0.000231481 prot_O95573 [extracellular] + pmet_HMR_2971 [endoplasmic reticulum] -> ATP [endoplasmic reticulum] + CoA [endoplasmic reticulum] + mead acid [endoplasmic reticulum]
   Genes: ACSL3

7150. (No2) (HMR_2971No2)
   0.000231481 prot_O14975 [extracellular] + pmet_HMR_2971 [endoplasmic reticulum] -> ATP [endoplasmic reticulum] + CoA [endoplasmic reticulum] + mead acid [endoplasmic reticulum]
   Genes: SLC27A2

7151. (No3) (HMR_2971No3)
   0.000231481 prot_P33121 [extracellular] + pmet_HMR_2971 [endoplasmic reticulum] -> ATP [endoplasmic reticulum] + CoA [endoplasmic reticulum] + mead acid [endoplasmic reticulum]
   Genes: ACSL1

7152. (No1) (HMR_2972No1)
   0.000231481 prot_O95573 [extracellular] + pmet_HMR_2972 [endoplasmic reticulum] -> ATP [endoplasmic reticulum] + CoA [endoplasmic reticulum] + henicosanoic acid [endoplasmic reticulum]
   Genes: ACSL3

7153. (No2) (HMR_2972No2)
   0.000231481 prot_O14975 [extracellular] + pmet_HMR_2972 [endoplasmic reticulum] -> ATP [endoplasmic reticulum] + CoA [endoplasmic reticulum] + henicosanoic acid [endoplasmic reticulum]
   Genes: SLC27A2

7154. (No3) (HMR_2972No3)
   0.000231481 prot_P33121 [extracellular] + pmet_HMR_2972 [endoplasmic reticulum] -> ATP [endoplasmic reticulum] + CoA [endoplasmic reticulum] + henicosanoic acid [endoplasmic reticulum]
   Genes: ACSL1

7155. (No1) (HMR_2973No1)
   0.000231481 prot_O95573 [extracellular] + pmet_HMR_2973 [endoplasmic reticulum] -> ATP [endoplasmic reticulum] + behenic acid [endoplasmic reticulum] + CoA [endoplasmic reticulum]
   Genes: ACSL3

7156. (No2) (HMR_2973No2)
   0.000231481 prot_O14975 [extracellular] + pmet_HMR_2973 [endoplasmic reticulum] -> ATP [endoplasmic reticulum] + behenic acid [endoplasmic reticulum] + CoA [endoplasmic reticulum]
   Genes: SLC27A2

7157. (No3) (HMR_2973No3)
   0.000231481 prot_P33121 [extracellular] + pmet_HMR_2973 [endoplasmic reticulum] -> ATP [endoplasmic reticulum] + behenic acid [endoplasmic reticulum] + CoA [endoplasmic reticulum]
   Genes: ACSL1

7158. (No1) (HMR_2974No1)
   0.000231481 prot_O95573 [extracellular] + pmet_HMR_2974 [endoplasmic reticulum] -> ATP [endoplasmic reticulum] + cis-erucic acid [endoplasmic reticulum] + CoA [endoplasmic reticulum]
   Genes: ACSL3

7159. (No2) (HMR_2974No2)
   0.000231481 prot_O14975 [extracellular] + pmet_HMR_2974 [endoplasmic reticulum] -> ATP [endoplasmic reticulum] + cis-erucic acid [endoplasmic reticulum] + CoA [endoplasmic reticulum]
   Genes: SLC27A2

7160. (No3) (HMR_2974No3)
   0.000231481 prot_P33121 [extracellular] + pmet_HMR_2974 [endoplasmic reticulum] -> ATP [endoplasmic reticulum] + cis-erucic acid [endoplasmic reticulum] + CoA [endoplasmic reticulum]
   Genes: ACSL1

7161. (No1) (HMR_2975No1)
   0.000231481 prot_O95573 [extracellular] + pmet_HMR_2975 [endoplasmic reticulum] -> ATP [endoplasmic reticulum] + cis-cetoleic acid [endoplasmic reticulum] + CoA [endoplasmic reticulum]
   Genes: ACSL3

7162. (No2) (HMR_2975No2)
   0.000231481 prot_O14975 [extracellular] + pmet_HMR_2975 [endoplasmic reticulum] -> ATP [endoplasmic reticulum] + cis-cetoleic acid [endoplasmic reticulum] + CoA [endoplasmic reticulum]
   Genes: SLC27A2

7163. (No3) (HMR_2975No3)
   0.000231481 prot_P33121 [extracellular] + pmet_HMR_2975 [endoplasmic reticulum] -> ATP [endoplasmic reticulum] + cis-cetoleic acid [endoplasmic reticulum] + CoA [endoplasmic reticulum]
   Genes: ACSL1

7164. (No1) (HMR_2976No1)
   0.000231481 prot_O95573 [extracellular] + pmet_HMR_2976 [endoplasmic reticulum] -> ATP [endoplasmic reticulum] + CoA [endoplasmic reticulum] + tricosanoic acid [endoplasmic reticulum]
   Genes: ACSL3

7165. (No2) (HMR_2976No2)
   0.000231481 prot_O14975 [extracellular] + pmet_HMR_2976 [endoplasmic reticulum] -> ATP [endoplasmic reticulum] + CoA [endoplasmic reticulum] + tricosanoic acid [endoplasmic reticulum]
   Genes: SLC27A2

7166. (No3) (HMR_2976No3)
   0.000231481 prot_P33121 [extracellular] + pmet_HMR_2976 [endoplasmic reticulum] -> ATP [endoplasmic reticulum] + CoA [endoplasmic reticulum] + tricosanoic acid [endoplasmic reticulum]
   Genes: ACSL1

7167. (No1) (HMR_2977No1)
   0.000231481 prot_O95573 [extracellular] + pmet_HMR_2977 [endoplasmic reticulum] -> ATP [endoplasmic reticulum] + CoA [endoplasmic reticulum] + lignocerate [endoplasmic reticulum]
   Genes: ACSL3

7168. (No2) (HMR_2977No2)
   0.000231481 prot_O14975 [extracellular] + pmet_HMR_2977 [endoplasmic reticulum] -> ATP [endoplasmic reticulum] + CoA [endoplasmic reticulum] + lignocerate [endoplasmic reticulum]
   Genes: SLC27A2

7169. (No3) (HMR_2977No3)
   0.000231481 prot_P33121 [extracellular] + pmet_HMR_2977 [endoplasmic reticulum] -> ATP [endoplasmic reticulum] + CoA [endoplasmic reticulum] + lignocerate [endoplasmic reticulum]
   Genes: ACSL1

7170. (No1) (HMR_2978No1)
   0.000231481 prot_O95573 [extracellular] + pmet_HMR_2978 [endoplasmic reticulum] -> ATP [endoplasmic reticulum] + CoA [endoplasmic reticulum] + nervonic acid [endoplasmic reticulum]
   Genes: ACSL3

7171. (No2) (HMR_2978No2)
   0.000231481 prot_O14975 [extracellular] + pmet_HMR_2978 [endoplasmic reticulum] -> ATP [endoplasmic reticulum] + CoA [endoplasmic reticulum] + nervonic acid [endoplasmic reticulum]
   Genes: SLC27A2

7172. (No3) (HMR_2978No3)
   0.000231481 prot_P33121 [extracellular] + pmet_HMR_2978 [endoplasmic reticulum] -> ATP [endoplasmic reticulum] + CoA [endoplasmic reticulum] + nervonic acid [endoplasmic reticulum]
   Genes: ACSL1

7173. (No1) (HMR_2979No1)
   0.000231481 prot_O95573 [extracellular] + pmet_HMR_2979 [endoplasmic reticulum] -> ATP [endoplasmic reticulum] + cerotic acid [endoplasmic reticulum] + CoA [endoplasmic reticulum]
   Genes: ACSL3

7174. (No2) (HMR_2979No2)
   0.000231481 prot_O14975 [extracellular] + pmet_HMR_2979 [endoplasmic reticulum] -> ATP [endoplasmic reticulum] + cerotic acid [endoplasmic reticulum] + CoA [endoplasmic reticulum]
   Genes: SLC27A2

7175. (No3) (HMR_2979No3)
   0.000231481 prot_P33121 [extracellular] + pmet_HMR_2979 [endoplasmic reticulum] -> ATP [endoplasmic reticulum] + cerotic acid [endoplasmic reticulum] + CoA [endoplasmic reticulum]
   Genes: ACSL1

7176. (No1) (HMR_2980No1)
   0.000231481 prot_O95573 [extracellular] + pmet_HMR_2980 [endoplasmic reticulum] -> ATP [endoplasmic reticulum] + CoA [endoplasmic reticulum] + ximenic acid [endoplasmic reticulum]
   Genes: ACSL3

7177. (No2) (HMR_2980No2)
   0.000231481 prot_O14975 [extracellular] + pmet_HMR_2980 [endoplasmic reticulum] -> ATP [endoplasmic reticulum] + CoA [endoplasmic reticulum] + ximenic acid [endoplasmic reticulum]
   Genes: SLC27A2

7178. (No3) (HMR_2980No3)
   0.000231481 prot_P33121 [extracellular] + pmet_HMR_2980 [endoplasmic reticulum] -> ATP [endoplasmic reticulum] + CoA [endoplasmic reticulum] + ximenic acid [endoplasmic reticulum]
   Genes: ACSL1

7179. (No1) (HMR_2981No1)
   0.000231481 prot_O95573 [extracellular] + pmet_HMR_2981 [endoplasmic reticulum] -> ATP [endoplasmic reticulum] + CoA [endoplasmic reticulum] + linolenate [endoplasmic reticulum]
   Genes: ACSL3

7180. (No2) (HMR_2981No2)
   0.000231481 prot_O14975 [extracellular] + pmet_HMR_2981 [endoplasmic reticulum] -> ATP [endoplasmic reticulum] + CoA [endoplasmic reticulum] + linolenate [endoplasmic reticulum]
   Genes: SLC27A2

7181. (No3) (HMR_2981No3)
   0.000231481 prot_P33121 [extracellular] + pmet_HMR_2981 [endoplasmic reticulum] -> ATP [endoplasmic reticulum] + CoA [endoplasmic reticulum] + linolenate [endoplasmic reticulum]
   Genes: ACSL1

7182. (No1) (HMR_2982No1)
   0.000231481 prot_O95573 [extracellular] + pmet_HMR_2982 [endoplasmic reticulum] -> ATP [endoplasmic reticulum] + CoA [endoplasmic reticulum] + stearidonic acid [endoplasmic reticulum]
   Genes: ACSL3

7183. (No2) (HMR_2982No2)
   0.000231481 prot_O14975 [extracellular] + pmet_HMR_2982 [endoplasmic reticulum] -> ATP [endoplasmic reticulum] + CoA [endoplasmic reticulum] + stearidonic acid [endoplasmic reticulum]
   Genes: SLC27A2

7184. (No3) (HMR_2982No3)
   0.000231481 prot_P33121 [extracellular] + pmet_HMR_2982 [endoplasmic reticulum] -> ATP [endoplasmic reticulum] + CoA [endoplasmic reticulum] + stearidonic acid [endoplasmic reticulum]
   Genes: ACSL1

7185. (No1) (HMR_2983No1)
   0.000231481 prot_O95573 [extracellular] + pmet_HMR_2983 [endoplasmic reticulum] -> ATP [endoplasmic reticulum] + CoA [endoplasmic reticulum] + omega-3-arachidonic acid [endoplasmic reticulum]
   Genes: ACSL3

7186. (No2) (HMR_2983No2)
   0.000231481 prot_O14975 [extracellular] + pmet_HMR_2983 [endoplasmic reticulum] -> ATP [endoplasmic reticulum] + CoA [endoplasmic reticulum] + omega-3-arachidonic acid [endoplasmic reticulum]
   Genes: SLC27A2

7187. (No3) (HMR_2983No3)
   0.000231481 prot_P33121 [extracellular] + pmet_HMR_2983 [endoplasmic reticulum] -> ATP [endoplasmic reticulum] + CoA [endoplasmic reticulum] + omega-3-arachidonic acid [endoplasmic reticulum]
   Genes: ACSL1

7188. (No1) (HMR_2984No1)
   0.000231481 prot_O95573 [extracellular] + pmet_HMR_2984 [endoplasmic reticulum] -> ATP [endoplasmic reticulum] + CoA [endoplasmic reticulum] + EPA [endoplasmic reticulum]
   Genes: ACSL3

7189. (No2) (HMR_2984No2)
   0.000231481 prot_O14975 [extracellular] + pmet_HMR_2984 [endoplasmic reticulum] -> ATP [endoplasmic reticulum] + CoA [endoplasmic reticulum] + EPA [endoplasmic reticulum]
   Genes: SLC27A2

7190. (No3) (HMR_2984No3)
   0.000231481 prot_P33121 [extracellular] + pmet_HMR_2984 [endoplasmic reticulum] -> ATP [endoplasmic reticulum] + CoA [endoplasmic reticulum] + EPA [endoplasmic reticulum]
   Genes: ACSL1

7191. (No1) (HMR_2985No1)
   0.000231481 prot_O95573 [extracellular] + pmet_HMR_2985 [endoplasmic reticulum] -> ATP [endoplasmic reticulum] + CoA [endoplasmic reticulum] + DPA [endoplasmic reticulum]
   Genes: ACSL3

7192. (No2) (HMR_2985No2)
   0.000231481 prot_O14975 [extracellular] + pmet_HMR_2985 [endoplasmic reticulum] -> ATP [endoplasmic reticulum] + CoA [endoplasmic reticulum] + DPA [endoplasmic reticulum]
   Genes: SLC27A2

7193. (No3) (HMR_2985No3)
   0.000231481 prot_P33121 [extracellular] + pmet_HMR_2985 [endoplasmic reticulum] -> ATP [endoplasmic reticulum] + CoA [endoplasmic reticulum] + DPA [endoplasmic reticulum]
   Genes: ACSL1

7194. (No1) (HMR_2986No1)
   0.00957854 prot_O95573 [extracellular] + pmet_HMR_2986 [endoplasmic reticulum] -> (9Z,12Z,15Z,18Z,21Z)-tetracosapentaenoyl-CoA [endoplasmic reticulum] + AMP [endoplasmic reticulum] + PPi [endoplasmic reticulum]
   Genes: ACSL3

7195. (No2) (HMR_2986No2)
   0.00957854 prot_O14975 [extracellular] + pmet_HMR_2986 [endoplasmic reticulum] -> (9Z,12Z,15Z,18Z,21Z)-tetracosapentaenoyl-CoA [endoplasmic reticulum] + AMP [endoplasmic reticulum] + PPi [endoplasmic reticulum]
   Genes: SLC27A2

7196. (No3) (HMR_2986No3)
   0.00957854 prot_P33121 [extracellular] + pmet_HMR_2986 [endoplasmic reticulum] -> (9Z,12Z,15Z,18Z,21Z)-tetracosapentaenoyl-CoA [endoplasmic reticulum] + AMP [endoplasmic reticulum] + PPi [endoplasmic reticulum]
   Genes: ACSL1

7197. (No1) (HMR_2987No1)
   0.00957854 prot_O95573 [extracellular] + pmet_HMR_2987 [endoplasmic reticulum] -> (6Z,9Z,12Z,15Z,18Z,21Z)-tetracosahexaenoyl-CoA [endoplasmic reticulum] + AMP [endoplasmic reticulum] + PPi [endoplasmic reticulum]
   Genes: ACSL3

7198. (No2) (HMR_2987No2)
   0.00957854 prot_O14975 [extracellular] + pmet_HMR_2987 [endoplasmic reticulum] -> (6Z,9Z,12Z,15Z,18Z,21Z)-tetracosahexaenoyl-CoA [endoplasmic reticulum] + AMP [endoplasmic reticulum] + PPi [endoplasmic reticulum]
   Genes: SLC27A2

7199. (No3) (HMR_2987No3)
   0.00957854 prot_P33121 [extracellular] + pmet_HMR_2987 [endoplasmic reticulum] -> (6Z,9Z,12Z,15Z,18Z,21Z)-tetracosahexaenoyl-CoA [endoplasmic reticulum] + AMP [endoplasmic reticulum] + PPi [endoplasmic reticulum]
   Genes: ACSL1

7200. (No1) (HMR_2988No1)
   0.000231481 prot_O95573 [extracellular] + pmet_HMR_2988 [endoplasmic reticulum] -> ATP [endoplasmic reticulum] + CoA [endoplasmic reticulum] + DHA [endoplasmic reticulum]
   Genes: ACSL3

7201. (No2) (HMR_2988No2)
   0.000231481 prot_O14975 [extracellular] + pmet_HMR_2988 [endoplasmic reticulum] -> ATP [endoplasmic reticulum] + CoA [endoplasmic reticulum] + DHA [endoplasmic reticulum]
   Genes: SLC27A2

7202. (No3) (HMR_2988No3)
   0.000231481 prot_P33121 [extracellular] + pmet_HMR_2988 [endoplasmic reticulum] -> ATP [endoplasmic reticulum] + CoA [endoplasmic reticulum] + DHA [endoplasmic reticulum]
   Genes: ACSL1

7203. (No1) (HMR_2989No1)
   0.00957854 prot_O95573 [extracellular] + pmet_HMR_2989 [endoplasmic reticulum] -> (11Z,14Z,17Z)-eicosatrienoyl-CoA [endoplasmic reticulum] + AMP [endoplasmic reticulum] + PPi [endoplasmic reticulum]
   Genes: ACSL3

7204. (No2) (HMR_2989No2)
   0.00957854 prot_O14975 [extracellular] + pmet_HMR_2989 [endoplasmic reticulum] -> (11Z,14Z,17Z)-eicosatrienoyl-CoA [endoplasmic reticulum] + AMP [endoplasmic reticulum] + PPi [endoplasmic reticulum]
   Genes: SLC27A2

7205. (No3) (HMR_2989No3)
   0.00957854 prot_P33121 [extracellular] + pmet_HMR_2989 [endoplasmic reticulum] -> (11Z,14Z,17Z)-eicosatrienoyl-CoA [endoplasmic reticulum] + AMP [endoplasmic reticulum] + PPi [endoplasmic reticulum]
   Genes: ACSL1

7206. (No1) (HMR_2990No1)
   0.00957854 prot_O95573 [extracellular] + pmet_HMR_2990 [endoplasmic reticulum] -> 13,16,19-docosatrienoyl-CoA [endoplasmic reticulum] + AMP [endoplasmic reticulum] + PPi [endoplasmic reticulum]
   Genes: ACSL3

7207. (No2) (HMR_2990No2)
   0.00957854 prot_O14975 [extracellular] + pmet_HMR_2990 [endoplasmic reticulum] -> 13,16,19-docosatrienoyl-CoA [endoplasmic reticulum] + AMP [endoplasmic reticulum] + PPi [endoplasmic reticulum]
   Genes: SLC27A2

7208. (No3) (HMR_2990No3)
   0.00957854 prot_P33121 [extracellular] + pmet_HMR_2990 [endoplasmic reticulum] -> 13,16,19-docosatrienoyl-CoA [endoplasmic reticulum] + AMP [endoplasmic reticulum] + PPi [endoplasmic reticulum]
   Genes: ACSL1

7209. (No1) (HMR_2991No1)
   0.000231481 prot_O95573 [extracellular] + pmet_HMR_2991 [endoplasmic reticulum] -> ATP [endoplasmic reticulum] + CoA [endoplasmic reticulum] + linoleate [endoplasmic reticulum]
   Genes: ACSL3

7210. (No2) (HMR_2991No2)
   0.000231481 prot_O14975 [extracellular] + pmet_HMR_2991 [endoplasmic reticulum] -> ATP [endoplasmic reticulum] + CoA [endoplasmic reticulum] + linoleate [endoplasmic reticulum]
   Genes: SLC27A2

7211. (No3) (HMR_2991No3)
   0.000231481 prot_P33121 [extracellular] + pmet_HMR_2991 [endoplasmic reticulum] -> ATP [endoplasmic reticulum] + CoA [endoplasmic reticulum] + linoleate [endoplasmic reticulum]
   Genes: ACSL1

7212. (No1) (HMR_2992No1)
   0.000231481 prot_O95573 [extracellular] + pmet_HMR_2992 [endoplasmic reticulum] -> ATP [endoplasmic reticulum] + CoA [endoplasmic reticulum] + gamma-linolenate [endoplasmic reticulum]
   Genes: ACSL3

7213. (No2) (HMR_2992No2)
   0.000231481 prot_O14975 [extracellular] + pmet_HMR_2992 [endoplasmic reticulum] -> ATP [endoplasmic reticulum] + CoA [endoplasmic reticulum] + gamma-linolenate [endoplasmic reticulum]
   Genes: SLC27A2

7214. (No3) (HMR_2992No3)
   0.000231481 prot_P33121 [extracellular] + pmet_HMR_2992 [endoplasmic reticulum] -> ATP [endoplasmic reticulum] + CoA [endoplasmic reticulum] + gamma-linolenate [endoplasmic reticulum]
   Genes: ACSL1

7215. (No1) (HMR_2994No1)
   0.000231481 prot_O95573 [extracellular] + pmet_HMR_2994 [endoplasmic reticulum] -> ATP [endoplasmic reticulum] + CoA [endoplasmic reticulum] + dihomo-gamma-linolenate [endoplasmic reticulum]
   Genes: ACSL3

7216. (No2) (HMR_2994No2)
   0.000231481 prot_O14975 [extracellular] + pmet_HMR_2994 [endoplasmic reticulum] -> ATP [endoplasmic reticulum] + CoA [endoplasmic reticulum] + dihomo-gamma-linolenate [endoplasmic reticulum]
   Genes: SLC27A2

7217. (No3) (HMR_2994No3)
   0.000231481 prot_P33121 [extracellular] + pmet_HMR_2994 [endoplasmic reticulum] -> ATP [endoplasmic reticulum] + CoA [endoplasmic reticulum] + dihomo-gamma-linolenate [endoplasmic reticulum]
   Genes: ACSL1

7218. (No1) (HMR_2996No1)
   0.000231481 prot_O95573 [extracellular] + pmet_HMR_2996 [endoplasmic reticulum] -> arachidonate [endoplasmic reticulum] + ATP [endoplasmic reticulum] + CoA [endoplasmic reticulum]
   Genes: ACSL3

7219. (No2) (HMR_2996No2)
   0.000231481 prot_O14975 [extracellular] + pmet_HMR_2996 [endoplasmic reticulum] -> arachidonate [endoplasmic reticulum] + ATP [endoplasmic reticulum] + CoA [endoplasmic reticulum]
   Genes: SLC27A2

7220. (No3) (HMR_2996No3)
   0.000231481 prot_P33121 [extracellular] + pmet_HMR_2996 [endoplasmic reticulum] -> arachidonate [endoplasmic reticulum] + ATP [endoplasmic reticulum] + CoA [endoplasmic reticulum]
   Genes: ACSL1

7221. (No1) (HMR_2998No1)
   0.000231481 prot_O95573 [extracellular] + pmet_HMR_2998 [endoplasmic reticulum] -> adrenic acid [endoplasmic reticulum] + ATP [endoplasmic reticulum] + CoA [endoplasmic reticulum]
   Genes: ACSL3

7222. (No2) (HMR_2998No2)
   0.000231481 prot_O14975 [extracellular] + pmet_HMR_2998 [endoplasmic reticulum] -> adrenic acid [endoplasmic reticulum] + ATP [endoplasmic reticulum] + CoA [endoplasmic reticulum]
   Genes: SLC27A2

7223. (No3) (HMR_2998No3)
   0.000231481 prot_P33121 [extracellular] + pmet_HMR_2998 [endoplasmic reticulum] -> adrenic acid [endoplasmic reticulum] + ATP [endoplasmic reticulum] + CoA [endoplasmic reticulum]
   Genes: ACSL1

7224. (No1) (HMR_2999No1)
   0.00957854 prot_O95573 [extracellular] + pmet_HMR_2999 [endoplasmic reticulum] -> (9Z,12Z,15Z,18Z)-tetracosatetraenoyl-CoA [endoplasmic reticulum] + AMP [endoplasmic reticulum] + PPi [endoplasmic reticulum]
   Genes: ACSL3

7225. (No2) (HMR_2999No2)
   0.00957854 prot_O14975 [extracellular] + pmet_HMR_2999 [endoplasmic reticulum] -> (9Z,12Z,15Z,18Z)-tetracosatetraenoyl-CoA [endoplasmic reticulum] + AMP [endoplasmic reticulum] + PPi [endoplasmic reticulum]
   Genes: SLC27A2

7226. (No3) (HMR_2999No3)
   0.00957854 prot_P33121 [extracellular] + pmet_HMR_2999 [endoplasmic reticulum] -> (9Z,12Z,15Z,18Z)-tetracosatetraenoyl-CoA [endoplasmic reticulum] + AMP [endoplasmic reticulum] + PPi [endoplasmic reticulum]
   Genes: ACSL1

7227. (No1) (HMR_3000No1)
   0.00957854 prot_O95573 [extracellular] + pmet_HMR_3000 [endoplasmic reticulum] -> (6Z,9Z,12Z,15Z,18Z)-tetracosapentaenoyl-CoA [endoplasmic reticulum] + AMP [endoplasmic reticulum] + PPi [endoplasmic reticulum]
   Genes: ACSL3

7228. (No2) (HMR_3000No2)
   0.00957854 prot_O14975 [extracellular] + pmet_HMR_3000 [endoplasmic reticulum] -> (6Z,9Z,12Z,15Z,18Z)-tetracosapentaenoyl-CoA [endoplasmic reticulum] + AMP [endoplasmic reticulum] + PPi [endoplasmic reticulum]
   Genes: SLC27A2

7229. (No3) (HMR_3000No3)
   0.00957854 prot_P33121 [extracellular] + pmet_HMR_3000 [endoplasmic reticulum] -> (6Z,9Z,12Z,15Z,18Z)-tetracosapentaenoyl-CoA [endoplasmic reticulum] + AMP [endoplasmic reticulum] + PPi [endoplasmic reticulum]
   Genes: ACSL1

7230. (No1) (HMR_3001No1)
   0.00957854 prot_O95573 [extracellular] + pmet_HMR_3001 [endoplasmic reticulum] -> (4Z,7Z,10Z,13Z,16Z)-docosapentaenoyl-CoA [endoplasmic reticulum] + AMP [endoplasmic reticulum] + PPi [endoplasmic reticulum]
   Genes: ACSL3

7231. (No2) (HMR_3001No2)
   0.00957854 prot_O14975 [extracellular] + pmet_HMR_3001 [endoplasmic reticulum] -> (4Z,7Z,10Z,13Z,16Z)-docosapentaenoyl-CoA [endoplasmic reticulum] + AMP [endoplasmic reticulum] + PPi [endoplasmic reticulum]
   Genes: SLC27A2

7232. (No3) (HMR_3001No3)
   0.00957854 prot_P33121 [extracellular] + pmet_HMR_3001 [endoplasmic reticulum] -> (4Z,7Z,10Z,13Z,16Z)-docosapentaenoyl-CoA [endoplasmic reticulum] + AMP [endoplasmic reticulum] + PPi [endoplasmic reticulum]
   Genes: ACSL1